Transport reactions in Homo sapiens (part 11 of 14)
Subsystem of ecModel_batch (SysBioChalmers/EnzymeConstrained_humanModels), a genome-scale metabolic model of Homo sapiens. It holds 3174 reactions and 329 genes.

- maltose [cytosol] => maltose [extracellular]. HMR_8586, encoded by SLC2A3.
- maltose [extracellular] => maltose [cytosol]. (reversible), encoded by SLC2A3.
- maltose [cytosol] => maltose [lysosome]. HMR 8588, no gene assigned.
- maltose [lysosome] => maltose [cytosol]. (reversible), no gene assigned.
- ATP [cytosol] + bilirubin-monoglucuronoside [cytosol] + H2O [cytosol] => ADP [cytosol] + bilirubin-monoglucuronoside [extracellular] + Pi [cytosol]. HMR_8633, encoded by ABCC1.
- dehydroascorbic acid [cytosol] => dehydroascorbic acid [extracellular]. HMR_8846, encoded by SLC2A3 or SLC2A1.
- dehydroascorbic acid [extracellular] => dehydroascorbic acid [cytosol]. (reversible), encoded by SLC2A3 or SLC2A1.
- ATP [cytosol] + H2O [cytosol] + testosterone glucuronide [cytosol] => ADP [cytosol] + Pi [cytosol] + testosterone glucuronide [extracellular]. HMR_8850, encoded by ABCC1.
- 16-hydroxyhexadecanoic acid [cytosol] => 16-hydroxyhexadecanoic acid [extracellular]. HMR_8865, no gene assigned.
- 16-hydroxyhexadecanoic acid [extracellular] => 16-hydroxyhexadecanoic acid [cytosol]. (reversible), no gene assigned.
- D-xylose [cytosol] => D-xylose [extracellular]. HMR_8867, encoded by SLC2A3.
- D-xylose [extracellular] => D-xylose [cytosol]. (reversible), encoded by SLC2A3.
- GQ1b [cytosol] => GQ1b [extracellular]. HMR_8901, no gene assigned.
- GQ1b [extracellular] => GQ1b [cytosol]. (reversible), no gene assigned.
- D-proline [extracellular] + H+ [extracellular] => D-proline [cytosol] + H+ [cytosol]. HMR_8929, encoded by SLC36A1.
- D-proline [cytosol] => D-proline [extracellular]. D-Proline Transport, Extracellular, no gene assigned.
- D-proline [extracellular] => D-proline [cytosol]. D-Proline Transport, Extracellular (reversible), no gene assigned.
- progesterone [cytosol] => progesterone [extracellular]. HMR_8931, no gene assigned.
- progesterone [extracellular] => progesterone [cytosol]. (reversible), no gene assigned.
- XTP [cytosol] => XTP [extracellular]. HMR_9173, no gene assigned.
- XTP [extracellular] => XTP [cytosol]. (reversible), no gene assigned.
- etiocholanolone [cytosol] => etiocholanolone [extracellular]. HMR 9178, no gene assigned.
- etiocholanolone [extracellular] => etiocholanolone [cytosol]. (reversible), no gene assigned.
- etiocholanolone [cytosol] => etiocholanolone [endoplasmic reticulum]. HMR 9177, no gene assigned.
- etiocholanolone [endoplasmic reticulum] => etiocholanolone [cytosol]. (reversible), no gene assigned.
- ATP [cytosol] + etiocholanolone [cytosol] + H2O [cytosol] + 9.4162e-05 prot_P08183 [extracellular] => ADP [cytosol] + etiocholanolone [extracellular] + H+ [cytosol] + Pi [cytosol]. Transport of 3Alpha-Hydroxy-5Beta-Androstan-17-One, Extracellular (No1), encoded by ABCB1.
- ADP-glucose [cytosol] => ADP-glucose [extracellular]. HMR_9183, no gene assigned.
- ADP-glucose [extracellular] => ADP-glucose [cytosol]. (reversible), no gene assigned.
- ADP-mannose [cytosol] => ADP-mannose [extracellular]. HMR 9184, no gene assigned.
- ADP-mannose [extracellular] => ADP-mannose [cytosol]. (reversible), no gene assigned.
- D-ribulose [cytosol] => D-ribulose [extracellular]. HMR 9185, no gene assigned.
- D-ribulose [extracellular] => D-ribulose [cytosol]. (reversible), no gene assigned.
- hyodeoxycholate [cytosol] => hyodeoxycholate [extracellular]. HMR 9188, no gene assigned.
- hyodeoxycholate [extracellular] => hyodeoxycholate [cytosol]. (reversible), no gene assigned.
- coproporphyrin III [cytosol] => coproporphyrin III [extracellular]. HMR_9650, no gene assigned.
- coproporphyrin III [extracellular] => coproporphyrin III [cytosol]. (reversible), no gene assigned.
- ATP [cytosol] + coproporphyrin III [cytosol] + H2O [cytosol] => ADP [cytosol] + coproporphyrin III [extracellular] + H+ [cytosol] + Pi [cytosol]. Transport by Atb Binding Cassette Transporter ABCc2 into Extracellular Space, encoded by ABCC2 or ABCB6.
- glycophosphatidylinositol-(GPI)-anchored-protein-precursor [cytosol] => glycophosphatidylinositol-(GPI)-anchored-protein-precursor [extracellular]. HMR_9731, no gene assigned.
- glycophosphatidylinositol-(GPI)-anchored-protein-precursor [extracellular] => glycophosphatidylinositol-(GPI)-anchored-protein-precursor [cytosol]. (reversible), no gene assigned.
- glycophosphatidylinositol-(GPI)-anchored-protein-precursor [cytosol] => glycophosphatidylinositol-(GPI)-anchored-protein-precursor [endoplasmic reticulum]. (reversible), no gene assigned.
- glycophosphatidylinositol-(GPI)-anchored-protein-precursor [endoplasmic reticulum] => glycophosphatidylinositol-(GPI)-anchored-protein-precursor [cytosol]. HMR_9732, no gene assigned.
- D-glucitol [cytosol] => D-glucitol [extracellular]. HMR_4312, encoded by ARCN1 or COPE or COPA or COPB1 or COPG2 or COPG1 or COPB2.
- D-glucitol [extracellular] => D-glucitol [cytosol]. (reversible), encoded by ARCN1 or COPE or COPA or COPB1 or COPG2 or COPG1 or COPB2.
- hexanoyl-CoA [cytosol] => hexanoyl-CoA [mitochondria]. HMR_0169, encoded by DBI.
- hexanoyl-CoA [mitochondria] => hexanoyl-CoA [cytosol]. (reversible), encoded by DBI.
- glycerol [cytosol] => glycerol [mitochondria]. HMR_0446, no gene assigned.
- glycerol [mitochondria] => glycerol [cytosol]. (reversible), no gene assigned.
- 5(S)-HPETE [cytosol] => 5(S)-HPETE [mitochondria]. HMR 0962, no gene assigned.
- 5(S)-HPETE [mitochondria] => 5(S)-HPETE [cytosol]. (reversible), no gene assigned.
- 5(S)-HPETE [cytosol] => 5(S)-HPETE [extracellular]. Transport of 5(S)-HPETE, Diffusion (EC 3.1.1.4), no gene assigned.
- 5(S)-HPETE [extracellular] => 5(S)-HPETE [cytosol]. Transport of 5(S)-HPETE, Diffusion (reversible) (EC 3.1.1.4), no gene assigned.
- 5-oxo-6-trans-LTB4 [cytosol] => 5-oxo-6-trans-LTB4 [mitochondria]. HMR_1145, no gene assigned.
- 5-oxo-6-trans-LTB4 [mitochondria] => 5-oxo-6-trans-LTB4 [cytosol]. (reversible), no gene assigned.
- 5-oxo-6-trans-LTB4 [cytosol] => 5-oxo-6-trans-LTB4 [peroxisome]. HMR_1144, no gene assigned.
- 5-oxo-6-trans-LTB4 [peroxisome] => 5-oxo-6-trans-LTB4 [cytosol]. (reversible), no gene assigned.
- 20-COOH-10,11-dihydro-LTB4 [cytosol] => 20-COOH-10,11-dihydro-LTB4 [mitochondria]. HMR 1243, no gene assigned.
- 20-COOH-10,11-dihydro-LTB4 [mitochondria] => 20-COOH-10,11-dihydro-LTB4 [cytosol]. (reversible), no gene assigned.
- 20-COOH-10,11-dihydro-LTB4 [cytosol] => 20-COOH-10,11-dihydro-LTB4 [peroxisome]. HMR 1242, no gene assigned.
- 20-COOH-10,11-dihydro-LTB4 [peroxisome] => 20-COOH-10,11-dihydro-LTB4 [cytosol]. (reversible), no gene assigned.
- 5beta-cholestan-3alpha,7alpha,12alpha-triol [cytosol] => 5beta-cholestan-3alpha,7alpha,12alpha-triol [mitochondria]. HMR_1602, no gene assigned.
- 5beta-cholestan-3alpha,7alpha,12alpha-triol [mitochondria] => 5beta-cholestan-3alpha,7alpha,12alpha-triol [cytosol]. (reversible), no gene assigned.
- pregnenolone [cytosol] => pregnenolone [mitochondria]. HMR_1936, no gene assigned.
- pregnenolone [mitochondria] => pregnenolone [cytosol]. (reversible), no gene assigned.
- ATP [cytosol] + H2O [cytosol] + pregnenolone [cytosol] + 9.4162e-05 prot_P08183 [extracellular] => ADP [cytosol] + H+ [cytosol] + Pi [cytosol] + pregnenolone [extracellular]. Transport of Pregnenolone, Extracellular (No1), encoded by ABCB1.
- 2-methyl-3-oxopropanoate [cytosol] => 2-methyl-3-oxopropanoate [mitochondria]. HMR_3762, no gene assigned.
- 2-methyl-3-oxopropanoate [mitochondria] => 2-methyl-3-oxopropanoate [cytosol]. (reversible), no gene assigned.
- L-glutamate 5-semialdehyde [cytosol] => L-glutamate 5-semialdehyde [mitochondria]. HMR_3818, no gene assigned.
- L-glutamate 5-semialdehyde [mitochondria] => L-glutamate 5-semialdehyde [cytosol]. (reversible), no gene assigned.
- nicotinamide D-ribonucleotide [cytosol] => nicotinamide D-ribonucleotide [mitochondria]. HMR 4266, no gene assigned.
- nicotinamide D-ribonucleotide [mitochondria] => nicotinamide D-ribonucleotide [cytosol]. (reversible), no gene assigned.
- nicotinamide D-ribonucleotide [cytosol] => nicotinamide D-ribonucleotide [nucleus]. HMR_8789, no gene assigned.
- nicotinamide D-ribonucleotide [nucleus] => nicotinamide D-ribonucleotide [cytosol]. (reversible), no gene assigned.
- pantetheine [cytosol] => pantetheine [mitochondria]. HMR_4720, no gene assigned.
- pantetheine [mitochondria] => pantetheine [cytosol]. (reversible), no gene assigned.
- N-pantothenoylcysteine [cytosol] => N-pantothenoylcysteine [mitochondria]. HMR_4729, no gene assigned.
- N-pantothenoylcysteine [mitochondria] => N-pantothenoylcysteine [cytosol]. (reversible), no gene assigned.
- 5-aminolevulinate [cytosol] => 5-aminolevulinate [mitochondria]. HMR_4743, no gene assigned.
- 5-aminolevulinate [mitochondria] => 5-aminolevulinate [cytosol]. (reversible), no gene assigned.
- protoporphyrin [cytosol] => protoporphyrin [mitochondria]. HMR 4756, encoded by ABCB6.
- protoporphyrin [mitochondria] => protoporphyrin [cytosol]. (reversible), encoded by ABCB6.
- ATP [cytosol] + H2O [cytosol] + protoporphyrin [cytosol] => ADP [cytosol] + H+ [cytosol] + Pi [cytosol] + protoporphyrin [extracellular]. Transport by ABCg2 into Extracellular Space (EC 3.6.3.44), encoded by ABCG2.
- cholesterol [lysosome] => cholesterol [mitochondria]. HMR_5046, encoded by STARD3.
- cholesterol [mitochondria] => cholesterol [lysosome]. (reversible), encoded by STARD3.
- cholesterol [lysosome] => cholesterol [cytosol]. (reversible), encoded by HDLBP or NPC1.
- cholesterol [cytosol] => cholesterol [lysosome]. HMR_1917, encoded by HDLBP or NPC1.
- cholesterol [cytosol] => cholesterol [Golgi apparatus]. HMR 1916, encoded by HDLBP or NPC1.
- ATP [cytosol] + cholesterol [Golgi apparatus] + H2O [cytosol] => ADP [cytosol] + cholesterol [cytosol] + Pi [cytosol]. HMR_8661, encoded by ABCA1.
- ATP [cytosol] + cholesterol [cytosol] + H2O [cytosol] => ADP [cytosol] + cholesterol [extracellular] + H+ [cytosol] + Pi [cytosol]. Cholesterol Efflux (ATP Depedent), encoded by ABCA1.
- ATP [cytosol] + cholesterol [Golgi apparatus] + H2O [cytosol] => ADP [cytosol] + cholesterol [cytosol] + H+ [cytosol] + Pi [cytosol]. Cholesterol Efflux (ATP Depedent), Golgi Apparatus (EC 2.8.2.2), encoded by ABCA1.
- cholesterol [Golgi apparatus] => cholesterol [cytosol]. (reversible), encoded by HDLBP or NPC1.
- apocytochrome-C [cytosol] => apocytochrome-C [mitochondria]. HMR_5227, no gene assigned.
- apocytochrome-C [mitochondria] => apocytochrome-C [cytosol]. (reversible), no gene assigned.
- 2-oxobutyrate [cytosol] + H+ [cytosol] => 2-oxobutyrate [mitochondria] + H+ [mitochondria]. HMR_5348, encoded by SLC16A6 or SLC16A7 or SLC16A3 or SLC16A1 or SLC16A4 or SLC16A5.
- 2-oxobutyrate [mitochondria] + H+ [inner mitochondria] => 2-oxobutyrate [cytosol] + H+ [mitochondria]. HMR_5349, encoded by SLC16A6 or SLC16A7 or SLC16A3 or SLC16A1 or SLC16A4 or SLC16A5.
- 2-oxobutyrate [cytosol] + H+ [cytosol] => H+ [extracellular] + 2-oxobutyrate [extracellular]. Transport by Monocarboxylate Transporter-2 into Extracellular Space (reversible), encoded by SLC16A7.
- H+ [extracellular] + 2-oxobutyrate [extracellular] => 2-oxobutyrate [cytosol] + H+ [cytosol]. Transport by Monocarboxylate Transporter-2 into Extracellular Space, encoded by SLC16A7.
- ATP [mitochondria] + dADP [cytosol] => ATP [cytosol] + dADP [mitochondria]. HMR_6332, encoded by SLC25A19.
- dADP [mitochondria] + dCDP [cytosol] => dADP [cytosol] + dCDP [mitochondria]. HMR_7804, encoded by SLC25A19.
- ADP [mitochondria] + dADP [cytosol] => ADP [cytosol] + dADP [mitochondria]. HMR_6335, encoded by SLC25A19.
- dADP [mitochondria] + dGDP [cytosol] => dADP [cytosol] + dGDP [mitochondria]. HMR_7806, encoded by SLC25A19.
- dADP [cytosol] + dUDP [mitochondria] => dADP [mitochondria] + dUDP [cytosol]. HMR_7812, encoded by SLC25A19.
- dADP [mitochondria] + dUTP [cytosol] => dADP [cytosol] + dUTP [mitochondria]. HMR_7831, encoded by SLC25A19.
- dADP [cytosol] + dTDP [mitochondria] => dADP [mitochondria] + dTDP [cytosol]. HMR_7820, encoded by SLC25A19.
- dADP [mitochondria] + dTTP [cytosol] => dADP [cytosol] + dTTP [mitochondria]. HMR_7838, encoded by SLC25A19.
- dADP [cytosol] + dCDP [mitochondria] => dADP [mitochondria] + dCDP [cytosol]. (reversible), encoded by SLC25A19.
- dADP [mitochondria] + dCTP [cytosol] => dADP [cytosol] + dCTP [mitochondria]. HMR_7844, encoded by SLC25A19.
- dADP [cytosol] + dGDP [mitochondria] => dADP [mitochondria] + dGDP [cytosol]. (reversible), encoded by SLC25A19.
- dADP [mitochondria] + dGTP [cytosol] => dADP [cytosol] + dGTP [mitochondria]. HMR_7847, encoded by SLC25A19.
- dADP [mitochondria] + dATP [cytosol] => dADP [cytosol] + dATP [mitochondria]. HMR_7854, encoded by SLC25A19.
- dADP [mitochondria] + dUDP [cytosol] => dADP [cytosol] + dUDP [mitochondria]. (reversible), encoded by SLC25A19.
- dTDP [cytosol] + dUDP [mitochondria] => dTDP [mitochondria] + dUDP [cytosol]. HMR_7808, encoded by SLC25A19.
- dGDP [cytosol] + dTDP [mitochondria] => dGDP [mitochondria] + dTDP [cytosol]. HMR_7818, encoded by SLC25A19.
- dGDP [mitochondria] + dUTP [cytosol] => dGDP [cytosol] + dUTP [mitochondria]. HMR_7829, encoded by SLC25A19.
- ATP [mitochondria] + dGDP [cytosol] => ATP [cytosol] + dGDP [mitochondria]. HMR_6333, encoded by SLC25A19.
- dGDP [mitochondria] + dTTP [cytosol] => dGDP [cytosol] + dTTP [mitochondria]. HMR_7837, encoded by SLC25A19.
- ADP [mitochondria] + dGDP [cytosol] => ADP [cytosol] + dGDP [mitochondria]. HMR_6336, encoded by SLC25A19.
- dCTP [cytosol] + dGDP [mitochondria] => dCTP [mitochondria] + dGDP [cytosol]. HMR_7843, encoded by SLC25A19.
- dGDP [cytosol] + dUDP [mitochondria] => dGDP [mitochondria] + dUDP [cytosol]. HMR_7810, encoded by SLC25A19.
- dGDP [mitochondria] + dGTP [cytosol] => dGDP [cytosol] + dGTP [mitochondria]. HMR_7851, encoded by SLC25A19.
- dCDP [mitochondria] + dGDP [cytosol] => dCDP [cytosol] + dGDP [mitochondria]. HMR_7824, encoded by SLC25A19.
- dCDP [cytosol] + dUDP [mitochondria] => dCDP [mitochondria] + dUDP [cytosol]. HMR_7814, encoded by SLC25A19.
- dATP [cytosol] + dCDP [mitochondria] => dATP [mitochondria] + dCDP [cytosol]. HMR_7830, encoded by SLC25A19.
- dCDP [cytosol] + dTDP [mitochondria] => dCDP [mitochondria] + dTDP [cytosol]. HMR_7822, encoded by SLC25A19.
- dCDP [mitochondria] + dUTP [cytosol] => dCDP [cytosol] + dUTP [mitochondria]. HMR_7832, encoded by SLC25A19.
- ADP [mitochondria] + dCDP [cytosol] => ADP [cytosol] + dCDP [mitochondria]. HMR_7825, encoded by SLC25A19.
- dCDP [mitochondria] + dTTP [cytosol] => dCDP [cytosol] + dTTP [mitochondria]. HMR_7840, encoded by SLC25A19.
- ATP [mitochondria] + dCDP [cytosol] => ATP [cytosol] + dCDP [mitochondria]. HMR_7826, encoded by SLC25A19.
- dCDP [mitochondria] + dCTP [cytosol] => dCDP [cytosol] + dCTP [mitochondria]. HMR_7841, encoded by SLC25A19.
- dCDP [cytosol] + dGDP [mitochondria] => dCDP [mitochondria] + dGDP [cytosol]. (reversible), encoded by SLC25A19.
- dCDP [mitochondria] + dGTP [cytosol] => dCDP [cytosol] + dGTP [mitochondria]. HMR_7852, encoded by SLC25A19.
- dCDP [mitochondria] + dUDP [cytosol] => dCDP [cytosol] + dUDP [mitochondria]. (reversible), encoded by SLC25A19.
- dUDP [mitochondria] + dUTP [cytosol] => dUDP [cytosol] + dUTP [mitochondria]. HMR_7828, encoded by SLC25A19.
- ATP [mitochondria] + dUDP [cytosol] => ATP [cytosol] + dUDP [mitochondria]. HMR_6334, encoded by SLC25A19.
- dTTP [cytosol] + dUDP [mitochondria] => dTTP [mitochondria] + dUDP [cytosol]. HMR_7835, encoded by SLC25A19.
- ADP [mitochondria] + dUDP [cytosol] => ADP [cytosol] + dUDP [mitochondria]. HMR_6337, encoded by SLC25A19.
- dATP [cytosol] + dUDP [mitochondria] => dATP [mitochondria] + dUDP [cytosol]. HMR_7839, encoded by SLC25A19.
- dTDP [mitochondria] + dUDP [cytosol] => dTDP [cytosol] + dUDP [mitochondria]. (reversible), encoded by SLC25A19.
- ATP [mitochondria] + dTDP [cytosol] => ATP [cytosol] + dTDP [mitochondria]. HMR_7815, encoded by SLC25A19.
- dTDP [mitochondria] + dUTP [cytosol] => dTDP [cytosol] + dUTP [mitochondria]. HMR_7827, encoded by SLC25A19.
- ADP [mitochondria] + dTDP [cytosol] => ADP [cytosol] + dTDP [mitochondria]. HMR_7816, encoded by SLC25A19.
- dTDP [mitochondria] + dTTP [cytosol] => dTDP [cytosol] + dTTP [mitochondria]. HMR_7836, encoded by SLC25A19.
- dGDP [mitochondria] + dTDP [cytosol] => dGDP [cytosol] + dTDP [mitochondria]. (reversible), encoded by SLC25A19.
- dATP [cytosol] + dTDP [mitochondria] => dATP [mitochondria] + dTDP [cytosol]. HMR_7848, encoded by SLC25A19.
- dADP [mitochondria] + dTDP [cytosol] => dADP [cytosol] + dTDP [mitochondria]. (reversible), encoded by SLC25A19.
- dGTP [cytosol] + dTDP [mitochondria] => dGTP [mitochondria] + dTDP [cytosol]. HMR_7850, encoded by SLC25A19.
- dCDP [mitochondria] + dTDP [cytosol] => dCDP [cytosol] + dTDP [mitochondria]. (reversible), encoded by SLC25A19.
- dCTP [cytosol] + dUDP [mitochondria] => dCTP [mitochondria] + dUDP [cytosol]. HMR_7842, encoded by SLC25A19.
- dGDP [mitochondria] + dUDP [cytosol] => dGDP [cytosol] + dUDP [mitochondria]. (reversible), encoded by SLC25A19.
- dGTP [cytosol] + dUDP [mitochondria] => dGTP [mitochondria] + dUDP [cytosol]. HMR_7849, encoded by SLC25A19.
- dATP [cytosol] + dGDP [mitochondria] => dATP [mitochondria] + dGDP [cytosol]. HMR_7853, encoded by SLC25A19.
- 3-carboxy-alpha-chromanol [cytosol] => 3-carboxy-alpha-chromanol [mitochondria]. HMR_6438, no gene assigned.
- 3-carboxy-alpha-chromanol [mitochondria] => 3-carboxy-alpha-chromanol [cytosol]. (reversible), no gene assigned.
- all-trans-decaprenyl-diphosphate [cytosol] => all-trans-decaprenyl-diphosphate [mitochondria]. HMR_6902, no gene assigned.
- all-trans-decaprenyl-diphosphate [mitochondria] => all-trans-decaprenyl-diphosphate [cytosol]. (reversible), no gene assigned.
- acetaldehyde [cytosol] => acetaldehyde [mitochondria]. HMR_8356, no gene assigned.
- acetaldehyde [mitochondria] => acetaldehyde [cytosol]. (reversible), no gene assigned.
- lactaldehyde [cytosol] => lactaldehyde [mitochondria]. HMR 8505, no gene assigned.
- lactaldehyde [mitochondria] => lactaldehyde [cytosol]. (reversible), no gene assigned.
- (R)-S-lactoylglutathione [cytosol] => (R)-S-lactoylglutathione [mitochondria]. HMR 8510, no gene assigned.
- (R)-S-lactoylglutathione [mitochondria] => (R)-S-lactoylglutathione [cytosol]. (reversible), no gene assigned.
- indole-3-acetaldehyde [cytosol] => indole-3-acetaldehyde [mitochondria]. HMR_8562, no gene assigned.
- indole-3-acetaldehyde [mitochondria] => indole-3-acetaldehyde [cytosol]. (reversible), no gene assigned.
- hydroxypyruvate [cytosol] => hydroxypyruvate [mitochondria]. HMR 8776, no gene assigned.
- hydroxypyruvate [mitochondria] => hydroxypyruvate [cytosol]. (reversible), no gene assigned.
- imidazole-4-acetaldehyde [cytosol] => imidazole-4-acetaldehyde [mitochondria]. HMR_8785, no gene assigned.
- imidazole-4-acetaldehyde [mitochondria] => imidazole-4-acetaldehyde [cytosol]. (reversible), no gene assigned.
- leukotriene B4 [cytosol] => leukotriene B4 [peroxisome]. HMR 1104, no gene assigned.
- leukotriene B4 [peroxisome] => leukotriene B4 [cytosol]. (reversible), no gene assigned.
- leukotriene B4 [cytosol] => leukotriene B4 [endoplasmic reticulum]. HMR_8915, no gene assigned.
- leukotriene B4 [endoplasmic reticulum] => leukotriene B4 [cytosol]. (reversible), no gene assigned.
- (R)-mevalonate [cytosol] => (R)-mevalonate [peroxisome]. HMR_1443, encoded by SLC16A1.
- (R)-mevalonate [peroxisome] => (R)-mevalonate [cytosol]. (reversible), encoded by SLC16A1.
- (6Z,9Z,12Z,15Z,18Z)-tetracosapentaenoyl-CoA [cytosol] => (6Z,9Z,12Z,15Z,18Z)-tetracosapentaenoyl-CoA [peroxisome]. HMR_2407, encoded by ABCD1.
- (6Z,9Z,12Z,15Z,18Z)-tetracosapentaenoyl-CoA [peroxisome] => (6Z,9Z,12Z,15Z,18Z)-tetracosapentaenoyl-CoA [cytosol]. (reversible), encoded by ABCD1.
- (6Z,9Z,12Z,15Z,18Z,21Z)-tetracosahexaenoyl-CoA [cytosol] => (6Z,9Z,12Z,15Z,18Z,21Z)-tetracosahexaenoyl-CoA [peroxisome]. HMR_2509, encoded by ABCD1.
- (6Z,9Z,12Z,15Z,18Z,21Z)-tetracosahexaenoyl-CoA [peroxisome] => (6Z,9Z,12Z,15Z,18Z,21Z)-tetracosahexaenoyl-CoA [cytosol]. (reversible), encoded by ABCD1.
- tricosanoyl-CoA [cytosol] => tricosanoyl-CoA [peroxisome]. HMR 3018, encoded by ABCD1.
- tricosanoyl-CoA [peroxisome] => tricosanoyl-CoA [cytosol]. (reversible), encoded by ABCD1.
- 12,15,18,21-tetracosatetraenoyl-CoA [cytosol] => 12,15,18,21-tetracosatetraenoyl-CoA [peroxisome]. HMR 3021, encoded by ABCD1.
- 12,15,18,21-tetracosatetraenoyl-CoA [peroxisome] => 12,15,18,21-tetracosatetraenoyl-CoA [cytosol]. (reversible), encoded by ABCD1.
- hexacosanoyl-CoA [cytosol] => hexacosanoyl-CoA [peroxisome]. HMR_3022, encoded by ABCD1.
- hexacosanoyl-CoA [peroxisome] => hexacosanoyl-CoA [cytosol]. (reversible), encoded by ABCD1.
- (9Z,12Z,15Z,18Z,21Z)-tetracosapentaenoyl-CoA [cytosol] => (9Z,12Z,15Z,18Z,21Z)-tetracosapentaenoyl-CoA [peroxisome]. HMR_3024, encoded by ABCD1.
- (9Z,12Z,15Z,18Z,21Z)-tetracosapentaenoyl-CoA [peroxisome] => (9Z,12Z,15Z,18Z,21Z)-tetracosapentaenoyl-CoA [cytosol]. (reversible), encoded by ABCD1.
- (9Z,12Z,15Z,18Z)-tetracosatetraenoyl-CoA [cytosol] => (9Z,12Z,15Z,18Z)-tetracosatetraenoyl-CoA [peroxisome]. HMR_3025, encoded by ABCD1.
- (9Z,12Z,15Z,18Z)-tetracosatetraenoyl-CoA [peroxisome] => (9Z,12Z,15Z,18Z)-tetracosatetraenoyl-CoA [cytosol]. (reversible), encoded by ABCD1.
- DHAP [cytosol] => DHAP [peroxisome]. HMR_4393, no gene assigned.
- DHAP [peroxisome] => DHAP [cytosol]. (reversible), no gene assigned.
- spermine [cytosol] => spermine [peroxisome]. HMR_6928, no gene assigned.
- spermine [peroxisome] => spermine [cytosol]. (reversible), no gene assigned.
- acylglycerone-phosphate [cytosol] => acylglycerone-phosphate [peroxisome]. HMR_7590, no gene assigned.
- acylglycerone-phosphate [peroxisome] => acylglycerone-phosphate [cytosol]. (reversible), no gene assigned.
- alkyl-glycerone-3-phosphate [cytosol] => alkyl-glycerone-3-phosphate [peroxisome]. HMR_7596, no gene assigned.
- alkyl-glycerone-3-phosphate [peroxisome] => alkyl-glycerone-3-phosphate [cytosol]. (reversible), no gene assigned.
- deamido-NAD [cytosol] => deamido-NAD [nucleus]. HMR_4274, no gene assigned.
- deamido-NAD [nucleus] => deamido-NAD [cytosol]. (reversible), no gene assigned.
- CMP-N-acetylneuraminate [cytosol] => CMP-N-acetylneuraminate [nucleus]. HMR_4535, encoded by SLC35A1.
- CMP-N-acetylneuraminate [nucleus] => CMP-N-acetylneuraminate [cytosol]. (reversible), encoded by SLC35A1.
- CMP [Golgi apparatus] + CMP-N-acetylneuraminate [cytosol] => CMP [cytosol] + CMP-N-acetylneuraminate [Golgi apparatus]. HMR_7693, encoded by SLC35A1.
- CMP [cytosol] + CMP-N-acetylneuraminate [Golgi apparatus] => CMP [Golgi apparatus] + CMP-N-acetylneuraminate [cytosol]. (reversible), encoded by SLC35A1.
- thioredoxin [cytosol] => thioredoxin [nucleus]. HMR 6617, no gene assigned.
- thioredoxin [nucleus] => thioredoxin [cytosol]. (reversible), no gene assigned.
- 5-pp-inspP5 [cytosol] => 5-pp-inspP5 [nucleus]. HMR_7653, no gene assigned.
- 5-pp-inspP5 [nucleus] => 5-pp-inspP5 [cytosol]. (reversible), no gene assigned.
- biocytin [cytosol] => biocytin [nucleus]. HMR_7664, no gene assigned.
- biocytin [nucleus] => biocytin [cytosol]. (reversible), no gene assigned.
- L-lysine [cytosol] => L-lysine [nucleus]. HMR_8024, no gene assigned.
- L-lysine [nucleus] => L-lysine [cytosol]. (reversible), no gene assigned.
- cGMP [cytosol] => cGMP [nucleus]. HMR_8082, no gene assigned.
- cGMP [nucleus] => cGMP [cytosol]. (reversible), no gene assigned.
- cGMP [cytosol] => cGMP [Golgi apparatus]. HMR 8084, no gene assigned.
- cGMP [Golgi apparatus] => cGMP [cytosol]. (reversible), no gene assigned.
- ATP [cytosol] + cGMP [cytosol] + H2O [cytosol] => ADP [cytosol] + cGMP [extracellular] + H+ [cytosol] + Pi [cytosol]. CGMP Transport (ATP-Dependent), encoded by ABCC5 or ABCC4.
- DNA [cytosol] => DNA [nucleus]. HMR_8639, no gene assigned.
- DNA [nucleus] => DNA [cytosol]. (reversible), no gene assigned.
- PI pool [cytosol] => PI pool [nucleus]. HMR_8828, no gene assigned.
- PI pool [nucleus] => PI pool [cytosol]. (reversible), no gene assigned.
- 1D-myo-inositol-1,3,4,6-tetrakisphosphate [cytosol] => 1D-myo-inositol-1,3,4,6-tetrakisphosphate [nucleus]. HMR_8840, no gene assigned.
- 1D-myo-inositol-1,3,4,6-tetrakisphosphate [nucleus] => 1D-myo-inositol-1,3,4,6-tetrakisphosphate [cytosol]. (reversible), no gene assigned.
- 1D-myo-inositol-bisdiphosphate-tetrakisphosphate [cytosol] => 1D-myo-inositol-bisdiphosphate-tetrakisphosphate [nucleus]. HMR_8844, no gene assigned.
- 1D-myo-inositol-bisdiphosphate-tetrakisphosphate [nucleus] => 1D-myo-inositol-bisdiphosphate-tetrakisphosphate [cytosol]. (reversible), no gene assigned.
- se-adenosylselenomethionine [cytosol] => se-adenosylselenomethionine [nucleus]. HMR_8638, no gene assigned.
- se-adenosylselenomethionine [nucleus] => se-adenosylselenomethionine [cytosol]. (reversible), no gene assigned.
- GM1 [cytosol] => GM1 [lysosome]. HMR 0831, no gene assigned.
- GM1 [lysosome] => GM1 [cytosol]. (reversible), no gene assigned.
- PAPS [cytosol] => PAPS [lysosome]. HMR_0929, no gene assigned.
- PAPS [lysosome] => PAPS [cytosol]. (reversible), no gene assigned.
- PAPS [cytosol] => PAPS [Golgi apparatus]. HMR_7740, encoded by SLC35B2.
- PAPS [Golgi apparatus] => PAPS [cytosol]. (reversible), encoded by SLC35B2.
- H+ [cytosol] + N-acetylneuraminate [cytosol] => H+ [lysosome] + N-acetylneuraminate [lysosome]. HMR_7196, encoded by SLC17A5.
- H+ [lysosome] + N-acetylneuraminate [lysosome] => H+ [cytosol] + N-acetylneuraminate [cytosol]. (reversible), encoded by SLC17A5.
- hyaluronate [extracellular] => hyaluronate [lysosome]. HMR_7570, no gene assigned.
- UMP [cytosol] => UMP [lysosome]. HMR 7715, no gene assigned.
- UMP [lysosome] => UMP [cytosol]. (reversible), no gene assigned.
- UDP-galactose [Golgi apparatus] + UMP [cytosol] => UDP-galactose [cytosol] + UMP [Golgi apparatus]. (reversible), encoded by SLC35A3 or SLC35D2 or SLC35B4 or SLC35D2-HSD17B3.
- UDP-galactose [cytosol] + UMP [Golgi apparatus] => UDP-galactose [Golgi apparatus] + UMP [cytosol]. HMR_0918, encoded by SLC35A3 or SLC35D2 or SLC35B4 or SLC35D2-HSD17B3.
- UDP-xylose [Golgi apparatus] + UMP [cytosol] => UDP-xylose [cytosol] + UMP [Golgi apparatus]. (reversible), encoded by SLC35B4.
- UDP-xylose [cytosol] + UMP [Golgi apparatus] => UDP-xylose [Golgi apparatus] + UMP [cytosol]. HMR_4125, encoded by SLC35B4.
- UDP-glucuronate [Golgi apparatus] + UMP [cytosol] => UDP-glucuronate [cytosol] + UMP [Golgi apparatus]. (reversible), no gene assigned.
- UDP-glucuronate [cytosol] + UMP [Golgi apparatus] => UDP-glucuronate [Golgi apparatus] + UMP [cytosol]. HMR_7204, no gene assigned.
- UDP-N-acetyl-D-galactosamine [Golgi apparatus] + UMP [cytosol] => UDP-N-acetyl-D-galactosamine [cytosol] + UMP [Golgi apparatus]. (reversible), encoded by SLC35A2.
- UDP-N-acetyl-D-galactosamine [cytosol] + UMP [Golgi apparatus] => UDP-N-acetyl-D-galactosamine [Golgi apparatus] + UMP [cytosol]. HMR_7433, encoded by SLC35A2.
- UDP-N-acetylglucosamine [Golgi apparatus] + UMP [cytosol] => UDP-N-acetylglucosamine [cytosol] + UMP [Golgi apparatus]. (reversible), encoded by SLC35D2 or SLC35D2-HSD17B3.
- UDP-N-acetylglucosamine [cytosol] + UMP [Golgi apparatus] => UDP-N-acetylglucosamine [Golgi apparatus] + UMP [cytosol]. HMR_7434, encoded by SLC35D2 or SLC35D2-HSD17B3.
- UDP-glucuronate [endoplasmic reticulum] + UMP [cytosol] => UDP-glucuronate [cytosol] + UMP [endoplasmic reticulum]. (reversible), encoded by SLC35D1.
- UDP-glucuronate [cytosol] + UMP [endoplasmic reticulum] => UDP-glucuronate [endoplasmic reticulum] + UMP [cytosol]. HMR_4880, encoded by SLC35D1.
- UDP-glucuronate [cytosol] + UDP-N-acetylglucosamine [cytosol] + 4027.52 prot_O00219 [extracellular] => hyaluronan biosynthesis, precursor 1 [extracellular] + 2 UDP [cytosol]. (No1), encoded by HAS3.
- hyaluronan biosynthesis, precursor 1 [extracellular] + UDP-glucuronate [cytosol] + UDP-N-acetylglucosamine [cytosol] + 4027.52 prot_O00219 [extracellular] => hyaluronate [extracellular] + 2 UDP [cytosol]. (No1), encoded by HAS3.
- UDP-N-acetylglucosamine [cytosol] + UMP [endoplasmic reticulum] => UDP-N-acetylglucosamine [endoplasmic reticulum] + UMP [cytosol]. HMR_4881, encoded by SLC35D2 or SLC35D2-HSD17B3.
- UDP-galactose [cytosol] + UMP [endoplasmic reticulum] => UDP-galactose [endoplasmic reticulum] + UMP [cytosol]. HMR 6385, encoded by SLC35A2.
- dTMP [cytosol] => dTMP [lysosome]. HMR 7724, no gene assigned.
- dTMP [lysosome] => dTMP [cytosol]. (reversible), no gene assigned.
- GMP [cytosol] => GMP [lysosome]. HMR 7727, no gene assigned.
- GMP [lysosome] => GMP [cytosol]. (reversible), no gene assigned.
- GDP-L-fucose [Golgi apparatus] + GMP [cytosol] => GDP-L-fucose [cytosol] + GMP [Golgi apparatus]. (reversible), encoded by SLC35C1.
- GDP-L-fucose [cytosol] + GMP [Golgi apparatus] => GDP-L-fucose [Golgi apparatus] + GMP [cytosol]. HMR_7733, encoded by SLC35C1.
- alpha-GalNAc-globoside [cytosol] => alpha-GalNAc-globoside [lysosome]. HMR_8200, no gene assigned.
- alpha-GalNAc-globoside [lysosome] => alpha-GalNAc-globoside [cytosol]. (reversible), no gene assigned.
- alpha-GalNAc-globoside [cytosol] => alpha-GalNAc-globoside [Golgi apparatus]. HMR_8199, no gene assigned.
- alpha-GalNAc-globoside [Golgi apparatus] => alpha-GalNAc-globoside [cytosol]. (reversible), no gene assigned.
- sulfatide galactocerebroside [cytosol] => sulfatide galactocerebroside [lysosome]. HMR_8208, no gene assigned.
- sulfatide galactocerebroside [lysosome] => sulfatide galactocerebroside [cytosol]. (reversible), no gene assigned.
- sulfatide galactocerebroside [cytosol] => sulfatide galactocerebroside [Golgi apparatus]. HMR_8207, no gene assigned.
- sulfatide galactocerebroside [Golgi apparatus] => sulfatide galactocerebroside [cytosol]. (reversible), no gene assigned.
- digalactosylceramide [cytosol] => digalactosylceramide [lysosome]. HMR_8216, no gene assigned.
- digalactosylceramide [lysosome] => digalactosylceramide [cytosol]. (reversible), no gene assigned.
- glucuronate [cytosol] + H+ [cytosol] => glucuronate [lysosome] + H+ [lysosome]. HMR_8887, encoded by SLC17A5.
- glucuronate [lysosome] + H+ [lysosome] => glucuronate [cytosol] + H+ [cytosol]. (reversible), encoded by SLC17A5.
- H+ [cytosol] + L-iduronic acid [cytosol] => H+ [lysosome] + L-iduronic acid [lysosome]. HMR_8908, encoded by SLC17A5.
- H+ [lysosome] + L-iduronic acid [lysosome] => H+ [cytosol] + L-iduronic acid [cytosol]. (reversible), encoded by SLC17A5.
- L-serine [lysosome] => L-serine [endoplasmic reticulum]. HMR 7198, no gene assigned.
- L-serine [endoplasmic reticulum] => L-serine [lysosome]. (reversible), no gene assigned.
- L-serine [lysosome] => L-serine [Golgi apparatus]. (reversible), no gene assigned.
- L-serine [Golgi apparatus] => L-serine [lysosome]. HMR 7432, no gene assigned.
- L-asparagine [lysosome] => L-asparagine [endoplasmic reticulum]. HMR_7284, no gene assigned.
- L-asparagine [endoplasmic reticulum] => L-asparagine [lysosome]. (reversible), no gene assigned.
- ceramide pool [cytosol] => ceramide pool [Golgi apparatus]. HMR_0731, encoded by CERT1.
- cAMP [cytosol] => cAMP [Golgi apparatus]. HMR 8086, no gene assigned.
- cAMP [Golgi apparatus] => cAMP [cytosol]. (reversible), no gene assigned.
- ATP [cytosol] + cAMP [cytosol] + H2O [cytosol] => ADP [cytosol] + cAMP [extracellular] + H+ [cytosol] + Pi [cytosol]. CAMP Transport (ATP-Dependent), encoded by ABCC5 or ABCC4.
- LacCer pool [cytosol] => LacCer pool [Golgi apparatus]. HMR_8145, no gene assigned.
- LacCer pool [Golgi apparatus] => LacCer pool [cytosol]. (reversible), no gene assigned.
- prostaglandin H2 [cytosol] => prostaglandin H2 [endoplasmic reticulum]. HMR 1311, no gene assigned.
- prostaglandin H2 [endoplasmic reticulum] => prostaglandin H2 [cytosol]. (reversible), no gene assigned.
- thromboxane B2 [cytosol] => thromboxane B2 [endoplasmic reticulum]. HMR 1316, no gene assigned.
- thromboxane B2 [endoplasmic reticulum] => thromboxane B2 [cytosol]. (reversible), no gene assigned.
- 7alpha-hydroxycholest-4-en-3-one [cytosol] => 7alpha-hydroxycholest-4-en-3-one [endoplasmic reticulum]. HMR_1672, no gene assigned.
- 7alpha-hydroxycholest-4-en-3-one [endoplasmic reticulum] => 7alpha-hydroxycholest-4-en-3-one [cytosol]. (reversible), no gene assigned.
- 7alpha-hydroxycholest-4-en-3-one [cytosol] + ATP [cytosol] + H2O [cytosol] => ADP [cytosol] + H+ [cytosol] + Pi [cytosol] + 7alpha-hydroxycholest-4-en-3-one [extracellular]. Transport of 7Alpha-Hydroxycholest-4-En-3-One, Active Transport, encoded by ABCC3.
- leukotriene B5 [cytosol] => leukotriene B5 [endoplasmic reticulum]. HMR_2554, no gene assigned.
- leukotriene B5 [endoplasmic reticulum] => leukotriene B5 [cytosol]. (reversible), no gene assigned.
- UDP-glucose [cytosol] => UDP-glucose [endoplasmic reticulum]. HMR_4878, no gene assigned.
- UDP-glucose [endoplasmic reticulum] => UDP-glucose [cytosol]. (reversible), no gene assigned.
- glucose-6-phosphate [cytosol] + Pi [endoplasmic reticulum] => glucose-6-phosphate [endoplasmic reticulum] + Pi [cytosol]. HMR_6386, encoded by SLC37A4.
- glucose-6-phosphate [endoplasmic reticulum] + 8.3417e-08 prot_P06744 [extracellular] => glucose-6-phosphate [cytosol]. (reversible) (No1), encoded by GPI.
- glucose-6-phosphate [cytosol] + 8.3417e-08 prot_P06744 [extracellular] => glucose-6-phosphate [endoplasmic reticulum]. (No1), encoded by GPI.
- retinol [cytosol] => retinol [endoplasmic reticulum]. HMR 6629, no gene assigned.
- retinol [endoplasmic reticulum] => retinol [cytosol]. (reversible), no gene assigned.
- dolichol [cytosol] => dolichol [endoplasmic reticulum]. HMR_7262, no gene assigned.
- dolichol [endoplasmic reticulum] => dolichol [cytosol]. (reversible), no gene assigned.
- estrone-glucuronide [cytosol] => estrone-glucuronide [endoplasmic reticulum]. HMR_7963, no gene assigned.
- estrone-glucuronide [endoplasmic reticulum] => estrone-glucuronide [cytosol]. (reversible), no gene assigned.
- ATP [cytosol] + estrone-glucuronide [cytosol] + H2O [cytosol] => ADP [cytosol] + estrone-glucuronide [extracellular] + H+ [cytosol] + Pi [cytosol]. ABC Transporter, encoded by ABCC3.
- androsterone-glucuronide [cytosol] => androsterone-glucuronide [endoplasmic reticulum]. HMR_7966, no gene assigned.
- androsterone-glucuronide [endoplasmic reticulum] => androsterone-glucuronide [cytosol]. (reversible), no gene assigned.
- androsterone-glucuronide [cytosol] + ATP [cytosol] + H2O [cytosol] => ADP [cytosol] + androsterone-glucuronide [extracellular] + H+ [cytosol] + Pi [cytosol]. Glucuronidated Compound Transport (EC 3.2.1.1), encoded by ABCC1.
- etiocholan-3alpha-ol-17-one 3-glucuronide [cytosol] => etiocholan-3alpha-ol-17-one 3-glucuronide [endoplasmic reticulum]. HMR_7981, no gene assigned.
- etiocholan-3alpha-ol-17-one 3-glucuronide [endoplasmic reticulum] => etiocholan-3alpha-ol-17-one 3-glucuronide [cytosol]. (reversible), no gene assigned.
- ATP [cytosol] + etiocholan-3alpha-ol-17-one 3-glucuronide [cytosol] + H2O [cytosol] => ADP [cytosol] + etiocholan-3alpha-ol-17-one 3-glucuronide [extracellular] + H+ [cytosol] + Pi [cytosol]. Glucuronidated Compound Transport (EC 2.6.1.44), encoded by ABCC1.
- 16-glucuronide-estriol [cytosol] => 16-glucuronide-estriol [endoplasmic reticulum]. HMR_7985, no gene assigned.
- 16-glucuronide-estriol [endoplasmic reticulum] => 16-glucuronide-estriol [cytosol]. (reversible), no gene assigned.
- 16-glucuronide-estriol [cytosol] + ATP [cytosol] + H2O [cytosol] => 16-glucuronide-estriol [extracellular] + ADP [cytosol] + H+ [cytosol] + Pi [cytosol]. Glucuronidated Compound Transport (EC 2.7.7.14), encoded by ABCC1.
- 5alpha-dihydrotestosterone-glucuronide [cytosol] => 5alpha-dihydrotestosterone-glucuronide [endoplasmic reticulum]. HMR_7989, no gene assigned.
- 5alpha-dihydrotestosterone-glucuronide [endoplasmic reticulum] => 5alpha-dihydrotestosterone-glucuronide [cytosol]. (reversible), no gene assigned.
- 5alpha-dihydrotestosterone-glucuronide [cytosol] + ATP [cytosol] + H2O [cytosol] => 5alpha-dihydrotestosterone-glucuronide [extracellular] + ADP [cytosol] + H+ [cytosol] + Pi [cytosol]. Glucuronidated Compound Transport, encoded by ABCC1.